Pathway: Microbial metabolism in diverse environments - Rhodococcus triatomae (part 2 of 2)
KEGG pathway rtm01120
Organism: Rhodococcus triatomae (Prokaryotes > Bacteria > Actinomycetota > Rhodococcus)
Genes are placed on KEGG's reference pathway by orthology. The organism may not use every step.

Further reactions:
- Precorrin 2 <=> Sirohydrochlorin. Precorrin 2 + NAD+ <=> Sirohydrochlorin + NADH + H+ (R03947, EC 1.3.1.76). Catalysed by uroporphyrin-III C-methyltransferase / precorrin-2 dehydrogenase / sirohydrochlorin ferrochelatase: cobA.
- Isocitrate <=> Glyoxylate. Isocitrate <=> Succinate + Glyoxylate (R00479, EC 4.1.3.1). Catalysed by isocitrate/methylisocitrate lyase: aceA.
- 3-Phospho-D-glycerate <=> 3-Phosphonooxypyruvate. 3-Phospho-D-glycerate + NAD+ <=> 3-Phosphonooxypyruvate + NADH + H+ (R01513, EC 1.1.1.95). Catalysed by D-3-phosphoglycerate dehydrogenase / 2-oxoglutarate reductase: G4H71_18765.
- D-Fructose 6-phosphate <=> D-Erythrose 4-phosphate. D-Fructose 6-phosphate + Orthophosphate <=> Acetyl phosphate + D-Erythrose 4-phosphate + H2O (R00761, EC 4.1.2.22). Catalysed by xylulose-5-phosphate/fructose-6-phosphate phosphoketolase: G4H71_02590.
- D-Fructose 6-phosphate <=> D-Fructose 1,6-bisphosphate. Diphosphate + D-Fructose 6-phosphate <=> Orthophosphate + D-Fructose 1,6-bisphosphate (R00764, EC 2.7.1.90). Catalysed by ATP-dependent phosphofructokinase / diphosphate-dependent phosphofructokinase: G4H71_18720.
- D-Ribose 5-phosphate <=> 5-Phospho-alpha-D-ribose 1-diphosphate. ATP + D-Ribose 5-phosphate <=> AMP + 5-Phospho-alpha-D-ribose 1-diphosphate (R01049, EC 2.7.6.1). Catalysed by ribose-phosphate pyrophosphokinase: G4H71_04730.
- L-Serine <=> O-Acetyl-L-serine. L-Serine + Acetyl-CoA <=> O-Acetyl-L-serine + CoA (R00586, EC 2.3.1.30). Catalysed by serine O-acetyltransferase: cysE (G4H71_12740).
- Hydrogen sulfide + O-Acetyl-L-serine <=> Acetate + L-Cysteine. O-Acetyl-L-serine + Hydrogen sulfide <=> L-Cysteine + Acetate (R00897, EC 2.5.1.47). Catalysed by cysteine synthase: cysK (G4H71_12735), G4H71_15735.
- L-Serine <=> 5,10-Methylenetetrahydromethanopterin. L-Serine + 5,6,7,8-Tetrahydromethanopterin <=> 5,10-Methylenetetrahydromethanopterin + Glycine + H2O (R09099, EC 2.1.2.1). Catalysed by glycine hydroxymethyltransferase: G4H71_04255.
- 2-Phospho-D-glycerate <=> 3-Phospho-D-glycerate (R01518, EC 5.4.2.11). Catalysed by 2,3-bisphosphoglycerate-dependent phosphoglycerate mutase: G4H71_15545.
- alpha-D-Glucose 6-phosphate <=> beta-D-Fructose 6-phosphate (R02740, EC 5.3.1.9). Catalysed by glucose-6-phosphate isomerase: pgi.
- Maleylpyruvate <=> 3-Fumarylpyruvate (R03868, EC 5.2.1.4). Catalysed by maleylpyruvate isomerase: G4H71_10370.
- Formate <=> CO2. Formate + NAD+ <=> H+ + CO2 + NADH (R00519, EC 1.17.1.9). Catalysed by formate dehydrogenase: G4H71_13170.
- 4-Hydroxybenzoate <=> 3,4-Dihydroxybenzoate. 4-Hydroxybenzoate + Oxygen + NADPH + H+ <=> 3,4-Dihydroxybenzoate + NADP+ + H2O (R01298, EC 1.14.13.2). Catalysed by p-hydroxybenzoate 3-monooxygenase: G4H71_04115.
- Methylamine <=> Formaldehyde. Methylamine + H2O + 2 Amicyanin <=> Formaldehyde + Ammonia + 2 Reduced amicyanin + 2 H+ (R00606, EC 1.4.9.1). Catalysed by methylamine dehydrogenase light chain: G4H71_05040.
- S-(Hydroxymethyl)glutathione <=> S-Formylglutathione. S-(Hydroxymethyl)glutathione + NAD+ <=> S-Formylglutathione + NADH + H+ (R06983, EC 1.1.1.284). Catalysed by S-(hydroxymethyl)glutathione dehydrogenase / alcohol dehydrogenase: G4H71_01340.
- L-Aspartate 4-semialdehyde <=> (2S,4S)-4-Hydroxy-2,3,4,5-tetrahydrodipicolinate. L-Aspartate 4-semialdehyde + Pyruvate <=> (2S,4S)-4-Hydroxy-2,3,4,5-tetrahydrodipicolinate + H2O (R10147, EC 4.3.3.7). Catalysed by 4-hydroxy-tetrahydrodipicolinate synthase: dapA (G4H71_00610), dapA (G4H71_19570).
- Ectoine <=> 5-Hydroxyectoine. Ectoine + 2-Oxoglutarate + Oxygen <=> 5-Hydroxyectoine + Succinate + CO2 (R08050, EC 1.14.11.55). Catalysed by ectoine hydroxylase: thpD (G4H71_06210).
- Pimeloyl-CoA <=> 6-Carboxyhex-2-enoyl-CoA. Pimeloyl-CoA + NAD+ <=> 6-Carboxyhex-2-enoyl-CoA + NADH + H+ (R05311, EC 1.3.1.62). Catalysed by pimeloyl-CoA dehydrogenase large subunit: G4H71_03385, G4H71_10375; pimeloyl-CoA dehydrogenase small subunit: G4H71_10380.
- 3-Hydroxypimeloyl-CoA <=> 3-Oxopimeloyl-CoA. 3-Hydroxypimeloyl-CoA + NAD+ <=> 3-Oxopimeloyl-CoA + NADH + H+ (R05305, EC 1.1.1.35). Catalysed by 3-hydroxyacyl-CoA dehydrogenase / enoyl-CoA hydratase / 3-hydroxybutyryl-CoA epimerase: G4H71_08560, G4H71_16525.
- 3-Oxopimeloyl-CoA <=> Glutaryl-CoA. 3-Oxopimeloyl-CoA + CoA <=> Glutaryl-CoA + Acetyl-CoA (R05586, EC 2.3.1.16). Catalysed by acetyl-CoA acyltransferase: G4H71_04545, G4H71_07050, G4H71_07275, G4H71_12110, G4H71_12300, G4H71_13975, G4H71_20460.
- Urate <=> 5-Hydroxyisourate. Urate + Oxygen + H2O <=> 5-Hydroxyisourate + Hydrogen peroxide (R02106, EC 1.7.3.3). Catalysed by urate oxidase: pucL (G4H71_07535).
- 5-Hydroxyisourate <=> 5-Hydroxy-2-oxo-4-ureido-2,5-dihydro-1H-imidazole-5-carboxylate. 5-Hydroxyisourate + H2O <=> 5-Hydroxy-2-oxo-4-ureido-2,5-dihydro-1H-imidazole-5-carboxylate (R06601, EC 3.5.2.17). Catalysed by 5-hydroxyisourate hydrolase: uraH (G4H71_07530).
- 5-Hydroxy-2-oxo-4-ureido-2,5-dihydro-1H-imidazole-5-carboxylate <=> (S)-Allantoin. 5-Hydroxy-2-oxo-4-ureido-2,5-dihydro-1H-imidazole-5-carboxylate <=> (S)-Allantoin + CO2 (R06604, EC 4.1.1.97). Catalysed by 2-oxo-4-hydroxy-4-carboxy-5-ureidoimidazoline decarboxylase: uraD (G4H71_07525).
- (S)-Allantoin <=> Allantoate. (S)-Allantoin + H2O <=> Allantoate (R02425, EC 3.5.2.5). Catalysed by allantoinase: puuE (G4H71_07480).
- Allantoate <=> (S)-Ureidoglycolate + Urea. Allantoate + H2O <=> (S)-Ureidoglycolate + Urea (R02422, EC 3.5.3.4). Catalysed by allantoicase: G4H71_07475.
- Ammonia <=> L-Glutamine. ATP + L-Glutamate + Ammonia <=> ADP + Orthophosphate + L-Glutamine (R00253, EC 6.3.1.2). Catalysed by glutamine synthetase: glnA (G4H71_01170), glnA (G4H71_01200).
- (S)-Allantoin <=> (R)(-)-Allantoin (R03925, EC 5.1.99.3). Catalysed by allantoin racemase: G4H71_07515.
- 1,3,7-Trimethyluric acid <=> 3,6,8-Trimethylallantoin. 1,3,7-Trimethyluric acid + Oxygen + 2 H2O <=> 3,6,8-Trimethylallantoin + CO2 + Hydrogen peroxide (R07981, EC 1.7.3.3). Catalysed by urate oxidase: pucL.
- Acrylic acid <=> Acrylamide. Acrylic acid + Ammonia <=> Acrylamide + H2O (R05551, EC 3.5.1.4). Catalysed by amidase: G4H71_03300, G4H71_05485, G4H71_07900, G4H71_09565, G4H71_11385, G4H71_11530.
- 3'-Phosphoadenylyl sulfate <=> Adenylyl sulfate. 3'-Phosphoadenylyl sulfate + H2O <=> Adenylyl sulfate + Orthophosphate (R00508, EC 3.1.3.7). Catalysed by 3'(2'), 5'-bisphosphate nucleotidase: G4H71_02605; bifunctional oligoribonuclease and PAP phosphatase NrnA: G4H71_19435.
- O-Succinyl-L-homoserine + Hydrogen sulfide <=> L-Homocysteine + Succinate (R01288, EC 2.5.1.48, 2.5.1.-). Catalysed by cystathionine gamma-synthase: G4H71_04350; O-succinylhomoserine sulfhydrylase: G4H71_14415.
- Thiosulfate <=> Sulfite. Thiosulfate + Cyanide ion <=> Sulfite + Thiocyanate (R01931, EC 2.8.1.1). Catalysed by thiosulfate/3-mercaptopyruvate sulfurtransferase: G4H71_04275, G4H71_06470, G4H71_17620.
- D-Glucose 1-phosphate <=> UDP-glucose. UTP + D-Glucose 1-phosphate <=> Diphosphate + UDP-glucose (R00289, EC 2.7.7.9). Catalysed by UTP--glucose-1-phosphate uridylyltransferase: G4H71_05170.
- UDP-glucose <=> UDP-glucuronate. UDP-glucose + H2O + 2 NAD+ <=> UDP-glucuronate + 2 NADH + 2 H+ (R00286, EC 1.1.1.22). Catalysed by UDPglucose 6-dehydrogenase: G4H71_13515.
- O-Phospho-L-serine <=> L-Serine. O-Phospho-L-serine + H2O <=> L-Serine + Orthophosphate (R00582, EC 3.1.3.3). Catalysed by phosphoserine phosphatase: serB (G4H71_18560).
- Ethanol <=> Acetaldehyde. Ethanol + NADP+ <=> Acetaldehyde + NADPH + H+ (R00746, EC 1.1.1.2). Catalysed by alcohol dehydrogenase (NADP+): G4H71_15100.
- Ethanol <=> Acetaldehyde. Ethanol + NAD+ <=> Acetaldehyde + NADH + H+ (R00754, EC 1.1.1.1). Catalysed by S-(hydroxymethyl)glutathione dehydrogenase / alcohol dehydrogenase: G4H71_01340; alcohol dehydrogenase, propanol-preferring: G4H71_08835, adhP (G4H71_10195), G4H71_22140.
- D-Fructose 1-phosphate <=> Glycerone phosphate. D-Fructose 1-phosphate <=> Glycerone phosphate + D-Glyceraldehyde (R02568, EC 4.1.2.13). Catalysed by fructose-bisphosphate aldolase, class II: fbaA.
- alpha-D-Glucose <=> beta-D-Glucose (R01602, EC 5.1.3.3). Catalysed by aldose 1-epimerase: G4H71_05940.
- D-Glucono-1,5-lactone <=> D-Gluconic acid. D-Glucono-1,5-lactone + H2O <=> D-Gluconic acid (R01519, EC 3.1.1.17). Catalysed by gluconolactonase: G4H71_03945.
- beta-D-Glucose <=> beta-D-Glucose 6-phosphate. ATP + beta-D-Glucose <=> ADP + beta-D-Glucose 6-phosphate (R01600, EC 2.7.1.2). Catalysed by glucokinase: G4H71_00985, G4H71_12790.
- beta-D-Glucose <=> beta-D-Glucose 6-phosphate. Polyphosphate + beta-D-Glucose <=> Polyphosphate + beta-D-Glucose 6-phosphate (R02187, EC 2.7.1.63). Catalysed by polyphosphate glucokinase: G4H71_20045.
- alpha-D-Glucose <=> alpha-D-Glucose 6-phosphate. ATP + alpha-D-Glucose <=> ADP + alpha-D-Glucose 6-phosphate (R01786, EC 2.7.1.2). Catalysed by glucokinase: G4H71_00985, G4H71_12790.
- alpha-D-Glucose <=> alpha-D-Glucose 6-phosphate. Polyphosphate + alpha-D-Glucose <=> Polyphosphate + alpha-D-Glucose 6-phosphate (R02189, EC 2.7.1.63). Catalysed by polyphosphate glucokinase: G4H71_20045.
- D-Glucose 1-phosphate <=> alpha-D-Glucose 6-phosphate (R00959, EC 5.4.2.2). Catalysed by phosphoglucomutase: G4H71_18285.
- Butanal <=> Butanoyl-CoA. Butanal + CoA + NAD+ <=> Butanoyl-CoA + NADH + H+ (R01172, EC 1.2.1.10). Catalysed by acetaldehyde dehydrogenase: G4H71_04590, G4H71_07420.
- Benzoyl phosphate <=> Benzoate. Benzoyl phosphate + H2O <=> Benzoate + Orthophosphate (R01421, EC 3.6.1.7). Catalysed by acylphosphatase: G4H71_19000.
- Cholesterol <=> Cholest-4-en-3-one. Cholesterol + Oxygen <=> Cholest-4-en-3-one + Hydrogen peroxide (R01459, EC 1.1.3.6). Catalysed by cholesterol oxidase: G4H71_12690, G4H71_17070.
- Cholest-4-en-3-one <=> Delta4-Dafachronic acid. Cholest-4-en-3-one + 6 Reduced ferredoxin + 6 H+ + 3 Oxygen <=> Delta4-Dafachronic acid + 6 Oxidized ferredoxin + 4 H2O (R11357, EC 1.14.15.29). Catalysed by cholest-4-en-3-one 26-monooxygenase: G4H71_07045.
- Delta4-Dafachronic acid <=> (25S)-3-Oxocholest-4-en-26-oyl-CoA. ATP + Delta4-Dafachronic acid + CoA <=> AMP + Diphosphate + (25S)-3-Oxocholest-4-en-26-oyl-CoA (R10770, EC 6.2.1.42). Catalysed by 3-oxocholest-4-en-26-oate---CoA ligase: G4H71_06990.
- (25S)-3-Oxocholest-4-en-26-oyl-CoA <=> 3-Oxocholest-4,24-dien-26-oyl-CoA. (25S)-3-Oxocholest-4-en-26-oyl-CoA + Acceptor <=> 3-Oxocholest-4,24-dien-26-oyl-CoA + Reduced acceptor (R13463, EC 1.3.99.-). Catalysed by 3-oxocholest-4-en-26-oyl-CoA dehydrogenase alpha subunit: G4H71_04490, G4H71_06970, G4H71_10530; 3-oxocholest-4-en-26-oyl-CoA dehydrogenase beta subunit: G4H71_04485, G4H71_06975, G4H71_10535.
- (25R)-3-Oxocholest-4-en-26-oate <=> (25R)-3-Oxocholest-4-en-26-oyl-CoA. (25R)-3-Oxocholest-4-en-26-oate + ATP + CoA <=> (25R)-3-Oxocholest-4-en-26-oyl-CoA + AMP + Diphosphate (R13461, EC 6.2.1.42). Catalysed by 3-oxocholest-4-en-26-oate---CoA ligase: G4H71_06990.
- Pyridoxamine <=> Pyridoxal. Pyridoxamine + H2O + Oxygen <=> Pyridoxal + Ammonia + Hydrogen peroxide (R01710, EC 1.4.3.5). Catalysed by pyridoxamine 5'-phosphate oxidase: G4H71_04850, pdxH (G4H71_05950).
- Pyridoxine <=> Pyridoxal. Pyridoxine + Oxygen <=> Pyridoxal + Hydrogen peroxide (R01711, EC 1.4.3.5). Catalysed by pyridoxamine 5'-phosphate oxidase: G4H71_04850, pdxH.
- L-Homoserine <=> O-Phospho-L-homoserine. ATP + L-Homoserine <=> ADP + O-Phospho-L-homoserine (R01771, EC 2.7.1.39). Catalysed by homoserine kinase: G4H71_02555.
- O-Phospho-L-homoserine <=> L-Threonine. O-Phospho-L-homoserine + H2O <=> L-Threonine + Orthophosphate (R01466, EC 4.2.3.1). Catalysed by threonine synthase: G4H71_02560.
- L-Homoserine <=> L-Aspartate 4-semialdehyde. L-Homoserine + NAD+ <=> L-Aspartate 4-semialdehyde + NADH + H+ (R01773, EC 1.1.1.3). Catalysed by homoserine dehydrogenase: G4H71_02565.
- L-Homoserine <=> L-Aspartate 4-semialdehyde. L-Homoserine + NADP+ <=> L-Aspartate 4-semialdehyde + NADPH + H+ (R01775, EC 1.1.1.3). Catalysed by homoserine dehydrogenase: G4H71_02565.
- L-Homoserine <=> O-Succinyl-L-homoserine. Succinyl-CoA + L-Homoserine <=> CoA + O-Succinyl-L-homoserine (R01777, EC 2.3.1.46). Catalysed by homoserine O-acetyltransferase/O-succinyltransferase: G4H71_17375, G4H71_22165.
- Androstenedione <=> Androsta-1,4-diene-3,17-dione. Androstenedione + Acceptor <=> Androsta-1,4-diene-3,17-dione + Reduced acceptor (R09884, EC 1.3.99.4). Catalysed by 3-oxosteroid 1-dehydrogenase: G4H71_07435, G4H71_10725, G4H71_11670.
- Androsta-1,4-diene-3,17-dione <=> 9alpha-Hydroxyandrosta-1,4-diene-3,17-dione. Androsta-1,4-diene-3,17-dione + 2 Reduced ferredoxin + 2 H+ + Oxygen <=> 9alpha-Hydroxyandrosta-1,4-diene-3,17-dione + 2 Oxidized ferredoxin + H2O (R09860, EC 1.14.15.30). Catalysed by 3-ketosteroid 9alpha-monooxygenase subunit B: G4H71_04465, G4H71_16250.
- 3-Hydroxy-9,10-secoandrosta-1,3,5(10)-triene-9,17-dione <=> 3,4-Dihydroxy-9,10-secoandrosta-1,3,5(10)-triene-9,17-dione. 3-Hydroxy-9,10-secoandrosta-1,3,5(10)-triene-9,17-dione + Reduced FMN + Oxygen <=> 3,4-Dihydroxy-9,10-secoandrosta-1,3,5(10)-triene-9,17-dione + FMN + H2O (R09819, EC 1.14.14.12). Catalysed by 3-hydroxy-9,10-secoandrosta-1,3,5(10)-triene-9,17-dione monooxygenase: G4H71_04555, G4H71_04580, G4H71_07395, G4H71_13745.
- 3,4-Dihydroxy-9,10-secoandrosta-1,3,5(10)-triene-9,17-dione <=> 3-Hydroxy-5,9,17-trioxo-4,5:9,10-disecoandrosta-1(10),2-dien-4-oate. 3,4-Dihydroxy-9,10-secoandrosta-1,3,5(10)-triene-9,17-dione + Oxygen <=> 3-Hydroxy-5,9,17-trioxo-4,5:9,10-disecoandrosta-1(10),2-dien-4-oate (R04597, EC 1.13.11.25). Catalysed by 3,4-dihydroxy-9,10-secoandrosta-1,3,5(10)-triene-9,17-dione 4,5-dioxygenase: bphC (G4H71_04575), G4H71_07385, bphC (G4H71_13740).
- Links 3-Hydroxy-5,9,17-trioxo-4,5:9,10-disecoandrosta-1(10),2-dien-4-oate and 3-[(3aS,4S,7aS)-7a-Methyl-1,5-dioxo-octahydro-1H-inden-4-yl]propanoate. 3-Hydroxy-5,9,17-trioxo-4,5:9,10-disecoandrosta-1(10),2-dien-4-oate + H2O <=> 3-[(3aS,4S,7aS)-7a-Methyl-1,5-dioxo-octahydro-1H-inden-4-yl]propanoate + (2Z,4Z)-2-Hydroxyhexa-2,4-dienoate (R09883, EC 3.7.1.17). Catalysed by 4,5:9,10-diseco-3-hydroxy-5,9,17-trioxoandrosta-1(10),2-diene-4-oate hydrolase: G4H71_07390.
- 3-[(3aS,4S,7aS)-7a-Methyl-1,5-dioxo-octahydro-1H-inden-4-yl]propanoate <=> 3-[(3aS,4S,7aS)-7a-Methyl-1,5-dioxo-octahydro-1H-inden-4-yl]propanoyl-CoA. ATP + 3-[(3aS,4S,7aS)-7a-Methyl-1,5-dioxo-octahydro-1H-inden-4-yl]propanoate + CoA <=> AMP + Diphosphate + 3-[(3aS,4S,7aS)-7a-Methyl-1,5-dioxo-octahydro-1H-inden-4-yl]propanoyl-CoA (R10769, EC 6.2.1.41). Catalysed by HIP---CoA ligase: G4H71_07295.
- 3-[(3aS,4S,7aS)-7a-Methyl-1,5-dioxo-octahydro-1H-inden-4-yl]propanoyl-CoA <=> 3-[(3aS,4S,5R,7aS)-5-Hydroxy-7a-methyl-1-oxooctahydro-1H-inden-4-yl]propanoyl-CoA (R13475, EC 1.1.-.-). Catalysed by hydroxylacyl dehydrogenase: G4H71_07285.
- epsilon-Caprolactone <=> 6-Hydroxyhexanoic acid. epsilon-Caprolactone + H2O <=> 6-Hydroxyhexanoic acid (R03751, EC 3.1.1.17). Catalysed by gluconolactonase: G4H71_03945.
- N-Succinyl-LL-2,6-diaminoheptanedioate <=> LL-2,6-Diaminoheptanedioate. N-Succinyl-LL-2,6-diaminoheptanedioate + H2O <=> Succinate + LL-2,6-Diaminoheptanedioate (R02734, EC 3.5.1.18). Catalysed by succinyl-diaminopimelate desuccinylase: G4H71_03750.
- LL-2,6-Diaminoheptanedioate <=> meso-2,6-Diaminoheptanedioate (R02735, EC 5.1.1.7). Catalysed by diaminopimelate epimerase: G4H71_19735.
- meso-2,6-Diaminoheptanedioate <=> L-Lysine. meso-2,6-Diaminoheptanedioate <=> L-Lysine + CO2 (R00451, EC 4.1.1.20). Catalysed by diaminopimelate decarboxylase: lysA (G4H71_02570).
- D-Fructose <=> D-Fructose 1-phosphate. Protein N(pi)-phospho-L-histidine + D-Fructose <=> Protein histidine + D-Fructose 1-phosphate (R03232, EC 2.7.1.202). Catalysed by fructose PTS system EIIBC or EIIC component: G4H71_19770.
- D-Allose 6-phosphate <=> D-Allulose 6-phosphate (R09030, EC 5.3.1.6). Catalysed by ribose 5-phosphate isomerase B: G4H71_01960.
- 7-Methyl-3-oxo-6-octenoyl-CoA <=> 5-Methylhex-4-enoyl-CoA + Acetyl-CoA. 7-Methyl-3-oxo-6-octenoyl-CoA + CoA <=> 5-Methylhex-4-enoyl-CoA + Acetyl-CoA (R08091, EC 2.3.1.16). Catalysed by acetyl-CoA acyltransferase: G4H71_04545, G4H71_07050, G4H71_07275, G4H71_12110, G4H71_12300, G4H71_13975, G4H71_20460.
- (2E)-5-Methylhexa-2,4-dienoyl-CoA <=> 3-Hydroxy-5-methylhex-4-enoyl-CoA. (2E)-5-Methylhexa-2,4-dienoyl-CoA + H2O <=> 3-Hydroxy-5-methylhex-4-enoyl-CoA (R08093, EC 4.2.1.17). Catalysed by enoyl-CoA hydratase: G4H71_02665, G4H71_18600; 3-hydroxyacyl-CoA dehydrogenase / enoyl-CoA hydratase / 3-hydroxybutyryl-CoA epimerase: G4H71_08560, G4H71_16525.
- 3-Hydroxy-5-methylhex-4-enoyl-CoA <=> 5-Methyl-3-oxo-4-hexenoyl-CoA. 3-Hydroxy-5-methylhex-4-enoyl-CoA + NAD+ <=> 5-Methyl-3-oxo-4-hexenoyl-CoA + NADH + H+ (R08094, EC 1.1.1.35). Catalysed by 3-hydroxyacyl-CoA dehydrogenase: G4H71_12260; 3-hydroxyacyl-CoA dehydrogenase / enoyl-CoA hydratase / 3-hydroxybutyryl-CoA epimerase: G4H71_08560, G4H71_16525.
- 5-Methyl-3-oxo-4-hexenoyl-CoA <=> 3-Methylcrotonyl-CoA. 5-Methyl-3-oxo-4-hexenoyl-CoA + CoA <=> 3-Methylcrotonyl-CoA + Acetyl-CoA (R08095, EC 2.3.1.16). Catalysed by acetyl-CoA acyltransferase: G4H71_04545, G4H71_07050, G4H71_07275, G4H71_12110, G4H71_12300, G4H71_13975, G4H71_20460.
- O-Phospho-L-serine <=> 3-Phosphonooxypyruvate. O-Phospho-L-serine + 2-Oxoglutarate <=> 3-Phosphonooxypyruvate + L-Glutamate (R04173, EC 2.6.1.52). Catalysed by phosphoserine aminotransferase: G4H71_05960.
- 2,3,4,5-Tetrahydrodipicolinate <=> (2S,4S)-4-Hydroxy-2,3,4,5-tetrahydrodipicolinate. 2,3,4,5-Tetrahydrodipicolinate + NAD+ + H2O <=> (2S,4S)-4-Hydroxy-2,3,4,5-tetrahydrodipicolinate + NADH + H+ (R04198, EC 1.17.1.8). Catalysed by 4-hydroxy-tetrahydrodipicolinate reductase: G4H71_19530.
- 2,3,4,5-Tetrahydrodipicolinate <=> (2S,4S)-4-Hydroxy-2,3,4,5-tetrahydrodipicolinate. 2,3,4,5-Tetrahydrodipicolinate + NADP+ + H2O <=> (2S,4S)-4-Hydroxy-2,3,4,5-tetrahydrodipicolinate + NADPH + H+ (R04199, EC 1.17.1.8). Catalysed by 4-hydroxy-tetrahydrodipicolinate reductase: G4H71_19530.
- Protoanemonin <=> cis-Acetylacrylate. Protoanemonin + H2O <=> cis-Acetylacrylate (R05510, EC 3.1.1.45). Catalysed by carboxymethylenebutenolidase: G4H71_08865.
- 2,3,4,5-Tetrahydrodipicolinate <=> N-Succinyl-2-L-amino-6-oxoheptanedioate. Succinyl-CoA + 2,3,4,5-Tetrahydrodipicolinate + H2O <=> CoA + N-Succinyl-2-L-amino-6-oxoheptanedioate (R04365, EC 2.3.1.117). Catalysed by 2,3,4,5-tetrahydropyridine-2,6-dicarboxylate N-succinyltransferase: dapD (G4H71_03755).
- N-Succinyl-LL-2,6-diaminoheptanedioate <=> N-Succinyl-2-L-amino-6-oxoheptanedioate. N-Succinyl-LL-2,6-diaminoheptanedioate + 2-Oxoglutarate <=> N-Succinyl-2-L-amino-6-oxoheptanedioate + L-Glutamate (R04475, EC 2.6.1.17). Catalysed by acetylornithine/N-succinyldiaminopimelate aminotransferase: G4H71_00060; N-succinyldiaminopimelate aminotransferase: G4H71_06180.
- cis-4-Carboxymethylenebut-2-en-4-olide <=> 2-Maleylacetate. cis-4-Carboxymethylenebut-2-en-4-olide + H2O <=> 2-Maleylacetate (R03893, EC 3.1.1.45). Catalysed by carboxymethylenebutenolidase: G4H71_08865.
- Chloroacetaldehyde <=> Chloroacetic acid. Chloroacetaldehyde + NAD+ + H2O <=> Chloroacetic acid + NADH + H+ (R05286, EC 1.2.1.3). Catalysed by aldehyde dehydrogenase (NAD+): G4H71_12775.
- trans-3-Chloro-2-propene-1-ol <=> trans-3-Chloroallyl aldehyde. trans-3-Chloro-2-propene-1-ol + NAD+ <=> trans-3-Chloroallyl aldehyde + NADH + H+ (R05233, EC 1.1.1.1). Catalysed by S-(hydroxymethyl)glutathione dehydrogenase / alcohol dehydrogenase: G4H71_01340; alcohol dehydrogenase, propanol-preferring: G4H71_08835, adhP, G4H71_22140.
- trans-3-Chloroallyl aldehyde <=> trans-3-Chloroacrylic acid. trans-3-Chloroallyl aldehyde + H2O <=> trans-3-Chloroacrylic acid + 2 H+ (R05237, EC 1.2.1.3). Catalysed by aldehyde dehydrogenase (NAD+): G4H71_12775.
- cis-3-Chloro-2-propene-1-ol <=> cis-3-Chloroallyl aldehyde. cis-3-Chloro-2-propene-1-ol + NAD+ <=> cis-3-Chloroallyl aldehyde + NADH + H+ (R05234, EC 1.1.1.1). Catalysed by S-(hydroxymethyl)glutathione dehydrogenase / alcohol dehydrogenase: G4H71_01340; alcohol dehydrogenase, propanol-preferring: G4H71_08835, adhP, G4H71_22140.
- cis-3-Chloroallyl aldehyde <=> cis-3-Chloroacrylic acid. cis-3-Chloroallyl aldehyde + H2O <=> cis-3-Chloroacrylic acid + 2 H+ (R05238, EC 1.2.1.3). Catalysed by aldehyde dehydrogenase (NAD+): G4H71_12775.
- Phenylacetaldehyde <=> Phenylacetic acid. Phenylacetaldehyde + NAD+ + H2O <=> Phenylacetic acid + NADH + H+ (R02536, EC 1.2.1.39). Catalysed by phenylacetaldehyde dehydrogenase: G4H71_10325.
- Benzoylacetyl-CoA <=> Benzoyl-CoA. Benzoylacetyl-CoA + CoA <=> Benzoyl-CoA + Acetyl-CoA (R05506, EC 2.3.1.16). Catalysed by acetyl-CoA acyltransferase: G4H71_04545, G4H71_07050, G4H71_07275, G4H71_12110, G4H71_12300, G4H71_13975, G4H71_20460.
- 3-(3-Hydroxyphenyl)propanoic acid <=> 3-(2,3-Dihydroxyphenyl)propanoate. 3-(3-Hydroxyphenyl)propanoic acid + Oxygen + NADH + H+ <=> 3-(2,3-Dihydroxyphenyl)propanoate + H2O + NAD+ (R06786, EC 1.14.13.127). Catalysed by 3-(3-hydroxy-phenyl)propionate hydroxylase: G4H71_03155.
- Phenylpropanoate <=> cis-3-(Carboxy-ethyl)-3,5-cyclo-hexadiene-1,2-diol. Phenylpropanoate + Oxygen + NADH + H+ <=> cis-3-(Carboxy-ethyl)-3,5-cyclo-hexadiene-1,2-diol + NAD+ (R06782, EC 1.14.12.19). Catalysed by 3-phenylpropionate/trans-cinnamate dioxygenase ferredoxin reductase component: G4H71_21645.
- cis-2-Chloro-4-carboxymethylenebut-2-en-1,4-olide <=> 2-Chloromaleylacetate. cis-2-Chloro-4-carboxymethylenebut-2-en-1,4-olide + H2O <=> 2-Chloromaleylacetate (R05511, EC 3.1.1.45). Catalysed by carboxymethylenebutenolidase: G4H71_08865.
- trans-4-Carboxymethylenebut-2-en-4-olide <=> 2-Maleylacetate. trans-4-Carboxymethylenebut-2-en-4-olide + H2O <=> 2-Maleylacetate (R06838, EC 3.1.1.45). Catalysed by carboxymethylenebutenolidase: G4H71_08865.
- Urea-1-carboxylate <=> CO2. Urea-1-carboxylate + H2O <=> 2 CO2 + 2 Ammonia (R00005, EC 3.5.1.54). Catalysed by allophanate hydrolase: atzF (G4H71_14990).
- Limonene-1,2-epoxide <=> Limonene-1,2-diol. Limonene-1,2-epoxide + H2O <=> Limonene-1,2-diol (R05784, EC 3.3.2.8). Catalysed by limonene-1,2-epoxide hydrolase: G4H71_09710.
- 2,5-Dichloro-carboxymethylenebut-2-en-4-olide <=> 2,5-Dichloro-4-oxohex-2-enedioate. 2,5-Dichloro-carboxymethylenebut-2-en-4-olide + H2O <=> 2,5-Dichloro-4-oxohex-2-enedioate (R06835, EC 3.1.1.45). Catalysed by carboxymethylenebutenolidase: G4H71_08865.
- 1-Hydroxymethylnaphthalene <=> 1-Naphthaldehyde. 1-Hydroxymethylnaphthalene + NAD+ <=> 1-Naphthaldehyde + NADH + H+ (R06917, EC 1.1.1.1). Catalysed by S-(hydroxymethyl)glutathione dehydrogenase / alcohol dehydrogenase: G4H71_01340; alcohol dehydrogenase, propanol-preferring: G4H71_08835, adhP, G4H71_22140.
- (2-Naphthyl)methanol <=> 2-Naphthaldehyde. (2-Naphthyl)methanol + NAD+ <=> 2-Naphthaldehyde + NADH + H+ (R06927, EC 1.1.1.1). Catalysed by S-(hydroxymethyl)glutathione dehydrogenase / alcohol dehydrogenase: G4H71_01340; alcohol dehydrogenase, propanol-preferring: G4H71_08835, adhP, G4H71_22140.
- 2-Phenylacetamide <=> Phenylacetic acid. 2-Phenylacetamide + H2O <=> Phenylacetic acid + Ammonia (R02540, EC 3.5.1.4). Catalysed by amidase: G4H71_03300, G4H71_05485, G4H71_07900, G4H71_09565, G4H71_11385, G4H71_11530.
- Thiobenzamide <=> Thiobenzamide S-oxide. Thiobenzamide + Oxygen + NADPH + H+ <=> Thiobenzamide S-oxide + NADP+ + H2O (R07836, EC 1.14.13.-). Catalysed by monooxygenase: G4H71_11490.
- Thiobenzamide S-oxide <=> Thiobenzamide S,S-dioxide. Thiobenzamide S-oxide + NADPH + H+ + Oxygen <=> Thiobenzamide S,S-dioxide + NADP+ + H2O (R07837, EC 1.14.13.-). Catalysed by monooxygenase: G4H71_11490.
- Benzamide <=> Benzoate. Benzamide + H2O <=> Benzoate + Ammonia (R05590, EC 3.5.1.4). Catalysed by amidase: G4H71_03300, G4H71_05485, G4H71_07900, G4H71_09565, G4H71_11385, G4H71_11530.
- 5-Fluoromuconolactone <=> 2-Maleylacetate. 5-Fluoromuconolactone + H2O <=> 2-Maleylacetate + Hydrofluoric acid (R08120, EC 3.1.1.45). Catalysed by carboxymethylenebutenolidase: G4H71_08865.
- 4-Fluoromuconolactone <=> 2-Maleylacetate. 4-Fluoromuconolactone + H2O <=> 2-Maleylacetate + Hydrofluoric acid (R08121, EC 3.1.1.45). Catalysed by carboxymethylenebutenolidase: G4H71_08865.
- 2,3,5-Trichlorodienelactone <=> 2,3,5-Trichloromaleylacetate. 2,3,5-Trichlorodienelactone + H2O <=> 2,3,5-Trichloromaleylacetate (R09136, EC 3.1.1.45). Catalysed by carboxymethylenebutenolidase: G4H71_08865.
- 3-Chloro-2-methyldienelactone <=> 3-Chloro-2-methylmaleylacetate. 3-Chloro-2-methyldienelactone + H2O <=> 3-Chloro-2-methylmaleylacetate (R09220, EC 3.1.1.45). Catalysed by carboxymethylenebutenolidase: G4H71_08865.
- 2-Chloro-5-methyl-cis-dienelactone <=> 2-Chloro-5-methylmaleylacetate. 2-Chloro-5-methyl-cis-dienelactone + H2O <=> 2-Chloro-5-methylmaleylacetate (R09222, EC 3.1.1.45). Catalysed by carboxymethylenebutenolidase: G4H71_08865.
- (4S)-Limonene-1,2-epoxide <=> (1R,2R,4S)-Limonene-1,2-diol. (4S)-Limonene-1,2-epoxide + H2O <=> (1R,2R,4S)-Limonene-1,2-diol (R09387, EC 3.3.2.8). Catalysed by limonene-1,2-epoxide hydrolase: G4H71_09710.
- 5alpha-Androstane-3,17-dione <=> Androstenedione. 5alpha-Androstane-3,17-dione + Acceptor <=> Androstenedione + Reduced acceptor (R01834, EC 1.3.99.5). Catalysed by 3-oxo-5alpha-steroid 4-dehydrogenase: G4H71_07430.
- 5-Androstene-3,17-dione <=> Androstenedione (R09955, EC 5.3.3.1). Catalysed by steroid Delta-isomerase: G4H71_07035, G4H71_10315, G4H71_13720.
- Methanesulfonic acid <=> Sulfite. Methanesulfonic acid + Reduced FMN + Oxygen <=> FMN + Sulfite + H2O + Formaldehyde (R10206, EC 1.14.14.34, 1.14.14.5). Catalysed by FMN reductase: G4H71_03285, G4H71_17225; alkanesulfonate monooxygenase: G4H71_04130, G4H71_09755, G4H71_11775.
- 2-Aminoethylphosphonate <=> Phosphonoacetaldehyde. 2-Aminoethylphosphonate + Oxygen + H2O <=> Phosphonoacetaldehyde + Ammonia + Hydrogen peroxide (R13389, EC 1.5.3.27). Catalysed by 2-(methylaminoethyl)phosphonate oxidase: G4H71_10340.
- 3,24-Dioxocholest-4-en-26-oyl-CoA <=> 3-Oxochol-4-en-24-oyl-CoA. 3,24-Dioxocholest-4-en-26-oyl-CoA + CoA <=> 3-Oxochol-4-en-24-oyl-CoA + Propanoyl-CoA (R13467, EC 2.3.1.16). Catalysed by acetyl-CoA acyltransferase: G4H71_04545, G4H71_07050, G4H71_07275, G4H71_12110, G4H71_12300, G4H71_13975, G4H71_20460.
- 3-Oxochol-4-en-24-oyl-CoA <=> 3-Oxochol-4,22-dien-24-oyl-CoA. 3-Oxochol-4-en-24-oyl-CoA + Acceptor <=> 3-Oxochol-4,22-dien-24-oyl-CoA + Reduced acceptor (R13468, EC 1.3.99.-). Catalysed by 3-oxochol-4-en-24-oyl-CoA dehydrogenase: G4H71_07595.
- (22S)-Hydroxy-3-oxochol-4-en-24-oyl-CoA <=> 3,22-Dioxochol-4-en-24-oyl-CoA. (22S)-Hydroxy-3-oxochol-4-en-24-oyl-CoA + NAD+ <=> 3,22-Dioxochol-4-en-24-oyl-CoA + NADH + H+ (R13470, EC 1.1.1.-). Catalysed by (22S)-hydroxy-3-oxochol-4-en-24-oyl-CoA dehydrogenase: G4H71_04625, G4H71_06960.
- 3,22-Dioxochol-4-en-24-oyl-CoA <=> 3-Oxopregnene-20-carboxyl-CoA. 3,22-Dioxochol-4-en-24-oyl-CoA + CoA <=> 3-Oxopregnene-20-carboxyl-CoA + Acetyl-CoA (R13471, EC 2.3.1.16). Catalysed by acetyl-CoA acyltransferase: G4H71_04545, G4H71_07050, G4H71_07275, G4H71_12110, G4H71_12300, G4H71_13975, G4H71_20460.
- 3-Oxo-4,17-pregnadiene-20-carboxyl-CoA <=> 17-Hydroxy-3-oxo-4-pregnene-20-carboxyl-CoA. 3-Oxo-4,17-pregnadiene-20-carboxyl-CoA + H2O <=> 17-Hydroxy-3-oxo-4-pregnene-20-carboxyl-CoA (R13473, EC 4.2.1.-). Catalysed by 3-oxo-4,17-pregnadiene-20-carboxyl-CoA hydratase alpha subunit: G4H71_07580, G4H71_10495; 3-oxo-4,17-pregnadiene-20-carboxyl-CoA hydratase beta subunit: G4H71_07575, G4H71_10505.
- 17-Hydroxy-3-oxo-4-pregnene-20-carboxyl-CoA <=> Androstenedione. 17-Hydroxy-3-oxo-4-pregnene-20-carboxyl-CoA <=> Androstenedione + Propanoyl-CoA (R13474, EC 4.1.3.-). Catalysed by 17-hydroxy-3-oxo-4-pregnene-20-carboxyl-CoA lyase: G4H71_07570, G4H71_10510.
- (2E)-3-[(3aS,4S,5R,7aS)-5-Hydroxy-7a-methyl-1-oxooctahydro-1H-inden-4-yl]prop-2-enoyl-CoA <=> 3-[(3aS,4S,5R,7aS)-5-Hydroxy-7a-methyl-1-oxooctahydro-1H-inden-4-yl]-3-hydroxypropanoyl-CoA. (2E)-3-[(3aS,4S,5R,7aS)-5-Hydroxy-7a-methyl-1-oxooctahydro-1H-inden-4-yl]prop-2-enoyl-CoA + H2O <=> 3-[(3aS,4S,5R,7aS)-5-Hydroxy-7a-methyl-1-oxooctahydro-1H-inden-4-yl]-3-hydroxypropanoyl-CoA (R13477, EC 4.2.1.-). Catalysed by enoyl-CoA hydratase: G4H71_12215.
- 3-[(3aS,4S,5R,7aS)-5-Hydroxy-7a-methyl-1-oxooctahydro-1H-inden-4-yl]-3-oxopropanoyl-CoA <=> (3aS,4S,5R,7aS)-5-Hydroxy-7a-methyl-1-oxooctahydro-1H-indene-4-carboxyl-CoA + Acetyl-CoA. 3-[(3aS,4S,5R,7aS)-5-Hydroxy-7a-methyl-1-oxooctahydro-1H-inden-4-yl]-3-oxopropanoyl-CoA + CoA <=> (3aS,4S,5R,7aS)-5-Hydroxy-7a-methyl-1-oxooctahydro-1H-indene-4-carboxyl-CoA + Acetyl-CoA (R13479, EC 2.3.1.16). Catalysed by acetyl-CoA acyltransferase: G4H71_04545, G4H71_07050, G4H71_07275, G4H71_12110, G4H71_12300, G4H71_13975, G4H71_20460.
- (3aS,4S,5R,7aS)-5-Hydroxy-7a-methyl-1-oxooctahydro-1H-indene-4-carboxyl-CoA <=> (7aS)-7a-Methyl-1,5-dioxo-2,3,5,6,7,7a-hexahydro-1H-indene-4-carboxyl-CoA (R13480). Catalysed by hydroxylacyl dehydrogenase: G4H71_07285; acyl-CoA dehydrogenase: G4H71_07225.
- (3R)-2-(2-carboxyethyl)-3-methyl-6-oxocyclohex-1-ene-1-carboxyl-CoA <=> 9-Carboxy-6-methyl-3,7-dioxononanoyl-CoA. (3R)-2-(2-carboxyethyl)-3-methyl-6-oxocyclohex-1-ene-1-carboxyl-CoA + H2O <=> 9-Carboxy-6-methyl-3,7-dioxononanoyl-CoA (R13482, EC 4.1.-.-). Catalysed by COCHEA-CoA hydrolase beta subunit: G4H71_07220.
- 9-Carboxy-6-methyl-3,7-dioxononanoyl-CoA <=> 7-Carboxy-4-methyl-5-oxoheptanoyl-CoA. 9-Carboxy-6-methyl-3,7-dioxononanoyl-CoA + CoA <=> 7-Carboxy-4-methyl-5-oxoheptanoyl-CoA + Acetyl-CoA (R13483, EC 2.3.1.16). Catalysed by acetyl-CoA acyltransferase: G4H71_04545, G4H71_07050, G4H71_07275, G4H71_12110, G4H71_12300, G4H71_13975, G4H71_20460.
- Guanidine <=> Carboxyguanidine. ATP + Guanidine + HCO3- <=> ADP + Orthophosphate + Carboxyguanidine (R13626, EC 6.3.4.26). Catalysed by urea/guanidine carboxylase: uca (G4H71_14995), G4H71_20755.
- Carboxyguanidine <=> Urea-1-carboxylate. Carboxyguanidine + H2O <=> Urea-1-carboxylate + Ammonia (R13628, EC 3.5.1.140). Catalysed by carboxyguanidine deiminase: G4H71_20745; carboxyguanidine deiminase: G4H71_20750.

Other genes on the map:
- G4H71_14070: CoA transferase [K01796; EC 5.1.99.4]
- sfnG (G4H71_05965): dimethyl sulfone monooxygenase SfnG [K17228; EC 1.14.14.35]
- G4H71_07590: acyl-CoA/acyl-ACP dehydrogenase [K22821; EC 1.3.99.-]
- G4H71_07585: acyl-CoA dehydrogenase [K22822; EC 1.3.99.-]
- G4H71_04535: 3-alpha,7-alpha, 12-alpha-trihydroxy-5-beta-cholest-24-enoyl-CoA hydratase [K28218; EC 4.2.1.-]
- G4H71_07440: 3-alpha,7-alpha, 12-alpha-trihydroxy-5-beta-cholest-24-enoyl-CoA hydratase [K28218; EC 4.2.1.-]
- G4H71_07315: acyl-CoA dehydrogenase [K28221; EC 1.3.99.-]
- G4H71_07290: acyl-CoA dehydrogenase [K28222; EC 1.3.99.-]
- G4H71_07200: SDR family oxidoreductase [K28225; EC 1.1.-.-]
- G4H71_07210: enoyl-CoA hydratase family protein [K28227; EC 4.1.-.-]
- G4H71_07305: acyl-CoA dehydrogenase [K28230; EC 1.3.99.-]
- G4H71_07310: acyl-CoA dehydrogenase [K28231; EC 1.3.99.-]
- G4H71_07300: enoyl-CoA hydratase [K28232; EC 4.2.1.-]

Modules complete in this genome:
- Ectoine biosynthesis, aspartate => ectoine (M00033)
- Pentose phosphate pathway (Pentose phosphate cycle) (M00004)
- Pentose phosphate pathway, oxidative phase, glucose-6P => ribulose-5P (M00006)
- Pentose phosphate pathway, non-oxidative phase, fructose-6P => ribose-5P (M00007)
- Assimilatory sulfate reduction, sulfate => H2S (M00176)
- Dissimilatory nitrate reduction, nitrate => ammonia (M00530)
- Phosphate acetyltransferase-acetate kinase pathway, acetyl-CoA => acetate (M00579)
- Methylcitrate cycle (M00982)

Related pathways:
- Glycolysis / Gluconeogenesis; Citrate cycle (TCA cycle); Pentose phosphate pathway; Fructose and mannose metabolism; Ascorbate and aldarate metabolism; Purine metabolism; Glycine, serine and threonine metabolism; Lysine biosynthesis; Lysine degradation; Tyrosine metabolism; Phenylalanine metabolism; Chlorocyclohexane and chlorobenzene degradation; Benzoate degradation; Fluorobenzoate degradation; Phosphonate and phosphinate metabolism; Inositol phosphate metabolism; Pyruvate metabolism; Dioxin degradation; Xylene degradation; Toluene degradation; Chloroalkane and chloroalkene degradation; Naphthalene degradation; Aminobenzoate degradation; Glyoxylate and dicarboxylate metabolism; Styrene degradation; Methane metabolism; Carbon fixation by Calvin cycle; Other carbon fixation pathways; Vitamin B6 metabolism; Nicotinate and nicotinamide metabolism; Atrazine degradation; Limonene degradation; Pinene, camphor and geraniol degradation; Nitrogen metabolism; Sulfur metabolism; Caprolactam degradation; Steroid degradation
